Marvinbryantia_formatexigens_I_52_DSM_14469 (opencobra/cobratoolbox): Purine synthesis
Organism: Marvinbryantia formatexigens
11 reactions and 11 genes.

- N6-(1,2-Dicarboxyethyl)-AMP <-> AMP + Fumarate in the cytosol. adenylsuccinate lyase (EC 4.3.2.2), encoded by 478749.5.peg.890.
- (S)-2-[5-Amino-1-(5-phospho-D-ribosyl)imidazole-4-carboxamido]succinate <-> Fumarate + 5-Amino-1-(5-Phospho-D-ribosyl)imidazole-4-carboxamide in the cytosol. adenylosuccinate lyase (EC 4.3.2.2), encoded by 478749.5.peg.890.
- 5-Amino-1-(5-Phospho-D-ribosyl)imidazole-4-carboxamide + 10-Formyltetrahydrofolate <-> 5-Formamido-1-(5-phospho-D-ribosyl)imidazole-4-carboxamide + 5,6,7,8-Tetrahydrofolate in the cytosol. phosphoribosylaminoimidazolecarboxamide formyltransferase (EC 2.1.2.3), encoded by 478749.5.peg.1078.
- H2O + IMP <-> 5-Formamido-1-(5-phospho-D-ribosyl)imidazole-4-carboxamide in the cytosol. IMP cyclohydrolase (EC 2.1.2.3, 3.5.4.10), encoded by 478749.5.peg.1077.
- H2O + L-glutamine + 5-Phospho-alpha-D-ribose 1-diphosphate -> L-glutamate(1-) + Diphosphate + 5-Phospho-beta-D-ribosylamine in the cytosol. glutamine phosphoribosyldiphosphate amidotransferase (EC 2.4.2.14), encoded by 478749.5.peg.429 or 478749.5.peg.889.
- Glycine + ATP + 5-Phospho-beta-D-ribosylamine -> H+ + phosphate + ADP + N1-(5-Phospho-D-ribosyl)glycinamide in the cytosol. phosphoribosylglycinamide synthetase, encoded by 478749.5.peg.2675.
- 10-Formyltetrahydrofolate + N1-(5-Phospho-D-ribosyl)glycinamide -> H+ + 5,6,7,8-Tetrahydrofolate + N2-Formyl-N1-(5-phospho-D-ribosyl)glycinamide in the cytosol. phosphoribosylglycinamide formyltransferase, irreversible, encoded by 478749.5.peg.2674.
- H2O + ATP + L-glutamine + N2-Formyl-N1-(5-phospho-D-ribosyl)glycinamide -> H+ + L-glutamate(1-) + phosphate + ADP + 2-(Formamido)-N1-(5-phospho-D-ribosyl)acetamidine in the cytosol. phosphoribosylformylglycinamidine synthase (EC 6.3.5.3), encoded by 478749.5.peg.233.
- ATP + 2-(Formamido)-N1-(5-phospho-D-ribosyl)acetamidine -> 2 H+ + phosphate + 5-amino-1-(5-phospho-D-ribosyl)imidazole + ADP in the cytosol. phosphoribosylaminoimidazole synthase (EC 6.3.3.1), encoded by 478749.5.peg.2673.
- 5-amino-1-(5-phospho-D-ribosyl)imidazole + ATP + Bicarbonate -> H+ + phosphate + 5-amino-1-(5-phospho-D-ribosyl)imidazole-4-carboxylate + ADP in the cytosol. Phosphoribosylaminoimidazole carboxylase, encoded by 478749.5.peg.2672.
- 5-amino-1-(5-phospho-D-ribosyl)imidazole-4-carboxylate + ATP + L-aspartate(1-) -> H+ + phosphate + ADP + (S)-2-[5-Amino-1-(5-phospho-D-ribosyl)imidazole-4-carboxamido]succinate in the cytosol. phosphoribosylaminoimidazolesuccinocarboxamide synthase (EC 6.3.2.6), encoded by 478749.5.peg.1631.